A KEGG organism pathway
Organism: Methanosarcina mazei Go1 (Prokaryotes > Archaea > Methanobacteriota > Methanosarcina)
Derived from the reference map by orthology, which does not show that the pathway is active here.

Reaction sequence 1:
1) Pyruvate => (R)-2-Methylmalate. Acetyl-CoA + Pyruvate + H2O <=> (R)-2-Methylmalate + CoA (R07399, EC 2.3.3.21). Catalysed by (R)-citramalate synthase: MM_0671.
2) (R)-2-Methylmalate <=> 2-Methylmaleate. (R)-2-Methylmalate <=> 2-Methylmaleate + H2O (R03896, EC 4.2.1.35). Catalysed by 3-isopropylmalate/(R)-2-methylmalate dehydratase large subunit: MM_2373; 3-isopropylmalate/(R)-2-methylmalate dehydratase small subunit: MM_1490.
3) 2-Methylmaleate <=> D-erythro-3-Methylmalate. 2-Methylmaleate + H2O <=> D-erythro-3-Methylmalate (R03898, EC 4.2.1.35). Catalysed by 3-isopropylmalate/(R)-2-methylmalate dehydratase large subunit: MM_2373; 3-isopropylmalate/(R)-2-methylmalate dehydratase small subunit: MM_1490.
4) D-erythro-3-Methylmalate <=> 2-Oxobutanoate. 2-Oxobutanoate + CO2 + NADH + H+ <=> D-erythro-3-Methylmalate + NAD+ (R00994, EC 1.1.1.85). Catalysed by 3-isopropylmalate dehydrogenase: MM_1489.

Further reactions:
  Pyruvate => (S)-2-Acetolactate. (S)-2-Acetolactate + CO2 <=> 2 Pyruvate (R00226, EC 2.2.1.6). Catalysed by acetolactate synthase I/II/III large subunit: MM_2340, MM_2841, MM_0670; acetolactate synthase I/III small subunit: MM_0669.
  (S)-2-Acetolactate => (R)-Acetoin. (S)-2-Acetolactate <=> (R)-Acetoin + CO2 (R02948, EC 4.1.1.5). Catalysed by acetolactate decarboxylase: MM_0639.

Compounds on the reference map, across all species:
Pyruvate; Acetyl-CoA; L-Glutamate; 2-Oxoglutarate; Acetate; Glyoxylate; Propanoyl-CoA; 2-Oxobutanoate; cis-Aconitate; Itaconate; Itaconyl-CoA; 4-Methylene-L-glutamate; (R)-Acetoin; (3S)-Citramalyl-CoA; 4-Methylene-L-glutamine; Mesaconate; 2-Methylmaleate; trans-Aconitate; (R)-2-Methylmalate; (S)-2-Methylmalate; 2-Hydroxyglutarate; Propanoyl phosphate; L-threo-3-Methylaspartate; (S)-2-Acetolactate; L-erythro-3-Methylmalyl-CoA; 2-Methylfumaryl-CoA; L-threo-3-Methylmalate; Methyloxaloacetate; D-threo-3-Methylmalate; D-erythro-3-Methylmalate; Parapyruvate; 4-Hydroxy-4-methylglutamate; 4-Methylene-2-oxoglutarate; 4-Methyl-L-glutamate; 2-Hydroxyparaconate

Name of this pathway: C5-Branched dibasic acid metabolism - Methanosarcina mazei Go1
KEGG pathway mma00660
Class: Metabolism > Carbohydrate metabolism

Modules complete in this genome:
  Isoleucine biosynthesis, pyruvate => 2-oxobutanoate (M00535)

Related pathways:
  Glycolysis / Gluconeogenesis; Citrate cycle (TCA cycle); Alanine, aspartate and glutamate metabolism; Valine, leucine and isoleucine biosynthesis; Pyruvate metabolism; Propanoate metabolism; Nicotinate and nicotinamide metabolism
